Model Exported from COBRA Toolbox (emilpaulitz/PCM): ABA precursors
Organism: an organism or community that the file does not name
10 reactions and 3 genes.

reaction | equation | compartment | EC | gene rule | PMID
R06948: violaxanthin-neoxanthin isomerase (epoxide-opening) | Violaxanthin + 0.448082 prot_standard → neoxanthin | chloroplast | 5.3.99.9 | - | -
R06948_REV: violaxanthin-neoxanthin isomerase (epoxide-opening) (reversible) | neoxanthin + 0.448082 prot_standard → Violaxanthin | chloroplast | 5.3.99.9 | - | -
R06949_EXP_1: rxn04758 | neoxanthin + 17.5666 prot_G01100 → 9'-cis-Neoxanthin | chloroplast | 1.14.15.24 | ATAre_2_4G32520 | -
R06949_REV_EXP_1: R06949 (reversible) | 9'-cis-Neoxanthin + 17.5666 prot_G01100 → neoxanthin | chloroplast | 1.14.15.24 | ATAre_2_4G32520 | -
R06949_EXP_2: rxn04758 | neoxanthin + 0.413343 prot_G01242 → 9'-cis-Neoxanthin | chloroplast | 1.14.15.24 | ATAre_2_5G50920 | -
R06949_REV_EXP_2: R06949 (reversible) | 9'-cis-Neoxanthin + 0.413343 prot_G01242 → neoxanthin | chloroplast | 1.14.15.24 | ATAre_2_5G50920 | -
R06952: 9'-cis-Neoxanthin:9-cis-epoxycarotenoid dioxygenase | O2, oxygen + 9'-cis-Neoxanthin + 0.814514 prot_G00899 → Xanthoxin + C25-Allenic-apo-aldehyde | chloroplast | 1.13.11.51 | ATAre_2_3G23440 | -
R06952_REV: 9'-cis-Neoxanthin:9-cis-epoxycarotenoid dioxygenase (reversible) | Xanthoxin + C25-Allenic-apo-aldehyde + 0.541837 prot_G00899 → O2, oxygen + 9'-cis-Neoxanthin | chloroplast | 1.13.11.51 | ATAre_2_3G23440 | -
Tr_xanth: Xanthoxin transporter, precursor for ABA production | Xanthoxin [chloroplast] → Xanthoxin [cytosol] | several | - | - | -
Boundary reactions, chloroplast, leaves the system: C25-Allenic-apo-aldehyde.

Genes: ATAre_2_4G32520, ATAre_2_5G50920, ATAre_2_3G23440